One subsystem of Klebsiella pneumoniae MGH 78578 (ModelSEED/ProjectNotebooks), a genome-scale metabolic model of Klebsiella pneumoniae subsp. pneumoniae MGH 78578: 12 reactions and 10 genes.
The model file names no subsystems; reactions are grouped by the subsystem or pathway that their identifiers have in BiGG, VMH, KEGG or MetaCyc, so a group may be only a fragment of its pathway.

1. N-Acetyl-D-glucosamine-6-phosphate amidohydrolase, EC 3.5.1.25
   N-Acetyl-D-glucosamine 6-phosphate + H2O <-> Acetate + D-Glucosamine phosphate  (cytosol)
   Genes: peg_712

2. D-Glucosamine-6-phosphate ketol-isomerase(deaminating), EC 3.5.99.6
   D-Glucosamine phosphate + H2O -> D-fructose-6-phosphate + NH3  (cytosol)
   Genes: peg_713

3. D-Glucosamine 1-phosphate 1,6-phosphomutase, EC 5.4.2.10
   D-Glucosamine1-phosphate <-> D-Glucosamine phosphate  (cytosol)
   Genes: peg_3629

4. Acetyl-CoA:D-glucosamine-1-phosphate N-acetyltransferase, EC 2.3.1.157
   D-Glucosamine1-phosphate + Acetyl-CoA -> CoA + N-Acetyl-D-glucosamine1-phosphate + H+  (cytosol)
   Genes: peg_4176

5. UTP:N-acetyl-alpha-D-glucosamine-1-phosphate uridylyltransferase, EC 2.7.7.23
   N-Acetyl-D-glucosamine1-phosphate + UTP <-> PPi + UDP-N-acetylglucosamine  (cytosol)
   Genes: peg_4176

6. Phosphoenolpyruvate:UDP-N-acetyl-D-glucosamine, EC 2.5.1.7
   Phosphoenolpyruvate + UDP-N-acetylglucosamine <-> UDP-N-acetylglucosamine enolpyruvate + Phosphate + H+  (cytosol)
   Genes: peg_3643

7. UDP-N-acetylmuramate:NADP+ oxidoreductase, EC 1.1.1.158, 1.3.1.98
   UDP-N-acetylglucosamine enolpyruvate + H+ + NADPH -> NADP + UDP-MurNAc  (cytosol)
   Genes: peg_4378

8. UDP-N-acetyl-D-glucosamine 2-epimerase, EC 3.2.1.183, 5.1.3.14
   UDP-N-acetylglucosamine + H2O <-> UDP + N-Acetyl-D-mannosamine  (cytosol)
   Genes: peg_4323

9. ATP:N-acyl-D-mannosamine 6-phosphotransferase, EC 2.7.1.60
   ATP + N-Acetyl-D-mannosamine <-> ADP + N-Acetylmannosamine 6-phosphate  (cytosol)
   Genes: peg_2829

10. N-Acetyl-D-glucosamine 6-phosphate 2-epimerase, EC 5.1.3.9
   N-Acetyl-D-glucosamine 6-phosphate <-> N-Acetylmannosamine 6-phosphate  (cytosol)
   Genes: peg_3670

11. UDP-N-acetyl-D-glucosamine 4-epimerase, EC 5.1.3.2, 5.1.3.7
   UDP-N-acetylglucosamine <-> UDP-N-acetyl-D-galactosamine  (cytosol)
   Genes: peg_783

12. UDP-N-acetyl-D-glucosamine 2-epimerase, EC 5.1.3.14
   UDP-N-acetylglucosamine <-> UDP-N-acetyl-D-mannosamine  (cytosol)
   Genes: peg_4323

Genes: peg_713, peg_712, peg_3629, peg_4176, peg_3643, peg_4378, peg_2829, peg_3670, peg_4323, peg_783

Subsystem: Amino sugar and nucleotide sugar metabolism